One subsystem of RM11 (cdanielmachado/yeast_36_strains), a genome-scale metabolic model of Saccharomyces cerevisiae S288C: 3 reactions and 3 genes.
The model file names no subsystems; reactions are grouped by the subsystem or pathway that their identifiers have in BiGG, VMH, KEGG or MetaCyc, so a group may be only a fragment of its pathway.

- AMP + ATP => 2 ADP in the mitochondria. Adenylate kinase  mitochondrial (EC 2.7.4.3), encoded by ADK2 [YER170W]. Closed in the default model.
- Guanosine + H2O => Guanine + D-Ribose in the cytosol. Ribosylpyrimidine nucleosidase (EC 3.2.2.1, 3.2.2.8), encoded by URH1 [YDR400W].
- ATP + IDP <=> ADP + ITP in the cytosol. Nucleoside diphosphate kinase  ATPIDP (EC 2.7.4.6), encoded by YNK1 [YKL067W].

Subsystem: Purine metabolism